A KEGG organism pathway
Organism: Capsella rubella (pink shepherd's-purse) (Eukaryotes > Plants > Eudicots > Mustard family)
The steps and any description are KEGG's general ones. This genome's genes are matched to them by orthology.

## Reaction sequence 1
1) Acetyl-[acyl-carrier protein] + Malonyl-[acyl-carrier protein] => Acetoacetyl-[acp]. Acetyl-[acyl-carrier protein] + Malonyl-[acyl-carrier protein] <=> Acetoacetyl-[acp] + CO2 + Acyl-carrier protein (R04355, EC 2.3.1.179). Catalysed by 3-oxoacyl-[acyl-carrier-protein] synthase II: 17875358, 17891931, 17895992, 17899942.
2) Acetoacetyl-[acp] => (3R)-3-Hydroxybutanoyl-[acyl-carrier protein]. (3R)-3-Hydroxybutanoyl-[acyl-carrier protein] + NADP+ <=> Acetoacetyl-[acp] + NADPH + H+ (R04533, EC 1.1.1.100). Catalysed by 3-oxoacyl-[acyl-carrier protein] reductase: 17880451, 17882908, 17891796, 17892587, 17899743.
3) (3R)-3-Hydroxybutanoyl-[acyl-carrier protein] => But-2-enoyl-[acyl-carrier protein]. (3R)-3-Hydroxybutanoyl-[acyl-carrier protein] <=> But-2-enoyl-[acyl-carrier protein] + H2O (R04428, EC 4.2.1.59). Catalysed by 3-hydroxyacyl-[acyl-carrier-protein] dehydratase: 17881734, 17888598.
4) But-2-enoyl-[acyl-carrier protein] => Butyryl-[acp]. Butyryl-[acp] + NAD+ <=> But-2-enoyl-[acyl-carrier protein] + NADH + H+ (R04429, EC 1.3.1.9). Catalysed by enoyl-[acyl-carrier protein] reductase I: 17892079. Alternatively: Butyryl-[acp] + NADP+ <=> But-2-enoyl-[acyl-carrier protein] + NADPH + H+ (R04430, EC 1.3.1.10, 1.3.1.-). Catalysed by enoyl-[acyl-carrier protein] reductase I: 17892079; mitochondrial enoyl-[acyl-carrier protein] reductase / trans-2-enoyl-CoA reductase: 17885292.
5) Butyryl-[acp] + Malonyl-[acyl-carrier protein] => 3-Oxohexanoyl-[acp]. Butyryl-[acp] + Malonyl-[acyl-carrier protein] <=> 3-Oxohexanoyl-[acp] + CO2 + Acyl-carrier protein (R04952, EC 2.3.1.179). Catalysed by 3-oxoacyl-[acyl-carrier-protein] synthase II: 17875358, 17891931, 17895992, 17899942.
6) 3-Oxohexanoyl-[acp] => (3R)-3-Hydroxyhexanoyl-[acyl-carrier protein]. (3R)-3-Hydroxyhexanoyl-[acyl-carrier protein] + NADP+ <=> 3-Oxohexanoyl-[acp] + NADPH + H+ (R04953, EC 1.1.1.100). Catalysed by 3-oxoacyl-[acyl-carrier protein] reductase: 17880451, 17882908, 17891796, 17892587, 17899743.
7) (3R)-3-Hydroxyhexanoyl-[acyl-carrier protein] => trans-Hex-2-enoyl-[acp]. (3R)-3-Hydroxyhexanoyl-[acyl-carrier protein] <=> trans-Hex-2-enoyl-[acp] + H2O (R04954, EC 4.2.1.59). Catalysed by 3-hydroxyacyl-[acyl-carrier-protein] dehydratase: 17881734, 17888598.
8) trans-Hex-2-enoyl-[acp] => Hexanoyl-[acp]. Hexanoyl-[acp] + NAD+ <=> trans-Hex-2-enoyl-[acp] + NADH + H+ (R04955, EC 1.3.1.9). Catalysed by enoyl-[acyl-carrier protein] reductase I: 17892079. Alternatively: Hexanoyl-[acp] + NADP+ <=> trans-Hex-2-enoyl-[acp] + NADPH + H+ (R04956, EC 1.3.1.10, 1.3.1.-). Catalysed by enoyl-[acyl-carrier protein] reductase I: 17892079; mitochondrial enoyl-[acyl-carrier protein] reductase / trans-2-enoyl-CoA reductase: 17885292.
9) Hexanoyl-[acp] + Malonyl-[acyl-carrier protein] => 3-Oxooctanoyl-[acp]. Hexanoyl-[acp] + Malonyl-[acyl-carrier protein] <=> 3-Oxooctanoyl-[acp] + CO2 + Acyl-carrier protein (R04957, EC 2.3.1.179). Catalysed by 3-oxoacyl-[acyl-carrier-protein] synthase II: 17875358, 17891931, 17895992, 17899942.
10) 3-Oxooctanoyl-[acp] => (3R)-3-Hydroxyoctanoyl-[acyl-carrier protein]. (3R)-3-Hydroxyoctanoyl-[acyl-carrier protein] + NADP+ <=> 3-Oxooctanoyl-[acp] + NADPH + H+ (R04536, EC 1.1.1.100). Catalysed by 3-oxoacyl-[acyl-carrier protein] reductase: 17880451, 17882908, 17891796, 17892587, 17899743.
11) (3R)-3-Hydroxyoctanoyl-[acyl-carrier protein] => trans-Oct-2-enoyl-[acp]. (3R)-3-Hydroxyoctanoyl-[acyl-carrier protein] <=> trans-Oct-2-enoyl-[acp] + H2O (R04537, EC 4.2.1.59). Catalysed by 3-hydroxyacyl-[acyl-carrier-protein] dehydratase: 17881734, 17888598.
12) trans-Oct-2-enoyl-[acp] => Octanoyl-[acp]. Octanoyl-[acp] + NAD+ <=> trans-Oct-2-enoyl-[acp] + NADH + H+ (R04958, EC 1.3.1.9). Catalysed by enoyl-[acyl-carrier protein] reductase I: 17892079. Alternatively: Octanoyl-[acp] + NADP+ <=> trans-Oct-2-enoyl-[acp] + NADPH + H+ (R04959, EC 1.3.1.10, 1.3.1.-). Catalysed by enoyl-[acyl-carrier protein] reductase I: 17892079; mitochondrial enoyl-[acyl-carrier protein] reductase / trans-2-enoyl-CoA reductase: 17885292.
13) Octanoyl-[acp] + Malonyl-[acyl-carrier protein] => 3-Oxodecanoyl-[acp]. Octanoyl-[acp] + Malonyl-[acyl-carrier protein] <=> 3-Oxodecanoyl-[acp] + CO2 + Acyl-carrier protein (R04960, EC 2.3.1.179). Catalysed by 3-oxoacyl-[acyl-carrier-protein] synthase II: 17875358, 17891931, 17895992, 17899942.
14) 3-Oxodecanoyl-[acp] => (3R)-3-Hydroxydecanoyl-[acyl-carrier protein]. (3R)-3-Hydroxydecanoyl-[acyl-carrier protein] + NADP+ <=> 3-Oxodecanoyl-[acp] + NADPH (R04534, EC 1.1.1.100). Catalysed by 3-oxoacyl-[acyl-carrier protein] reductase: 17880451, 17882908, 17891796, 17892587, 17899743.
15) (3R)-3-Hydroxydecanoyl-[acyl-carrier protein] => trans-Dec-2-enoyl-[acp]. (3R)-3-Hydroxydecanoyl-[acyl-carrier protein] <=> trans-Dec-2-enoyl-[acp] + H2O (R04535, EC 4.2.1.59). Catalysed by 3-hydroxyacyl-[acyl-carrier-protein] dehydratase: 17881734, 17888598.
16) trans-Dec-2-enoyl-[acp] => Decanoyl-[acp]. Decanoyl-[acp] + NAD+ <=> trans-Dec-2-enoyl-[acp] + NADH + H+ (R04961, EC 1.3.1.9). Catalysed by enoyl-[acyl-carrier protein] reductase I: 17892079. Alternatively: Decanoyl-[acp] + NADP+ <=> trans-Dec-2-enoyl-[acp] + NADPH + H+ (R04962, EC 1.3.1.10, 1.3.1.-). Catalysed by enoyl-[acyl-carrier protein] reductase I: 17892079; mitochondrial enoyl-[acyl-carrier protein] reductase / trans-2-enoyl-CoA reductase: 17885292.
17) Decanoyl-[acp] + Malonyl-[acyl-carrier protein] => 3-Oxododecanoyl-[acp]. Decanoyl-[acp] + Malonyl-[acyl-carrier protein] <=> 3-Oxododecanoyl-[acp] + CO2 + Acyl-carrier protein (R04963, EC 2.3.1.179). Catalysed by 3-oxoacyl-[acyl-carrier-protein] synthase II: 17875358, 17891931, 17895992, 17899942.
18) 3-Oxododecanoyl-[acp] => (3R)-3-Hydroxydodecanoyl-[acyl-carrier protein]. (3R)-3-Hydroxydodecanoyl-[acyl-carrier protein] + NADP+ <=> 3-Oxododecanoyl-[acp] + NADPH + H+ (R04964, EC 1.1.1.100). Catalysed by 3-oxoacyl-[acyl-carrier protein] reductase: 17880451, 17882908, 17891796, 17892587, 17899743.
19) (3R)-3-Hydroxydodecanoyl-[acyl-carrier protein] => trans-Dodec-2-enoyl-[acp]. (3R)-3-Hydroxydodecanoyl-[acyl-carrier protein] <=> trans-Dodec-2-enoyl-[acp] + H2O (R04965, EC 4.2.1.59). Catalysed by 3-hydroxyacyl-[acyl-carrier-protein] dehydratase: 17881734, 17888598.
20) trans-Dodec-2-enoyl-[acp] => Dodecanoyl-[acyl-carrier protein]. Dodecanoyl-[acyl-carrier protein] + NAD+ <=> trans-Dodec-2-enoyl-[acp] + NADH + H+ (R04724, EC 1.3.1.9). Catalysed by enoyl-[acyl-carrier protein] reductase I: 17892079. Alternatively: Dodecanoyl-[acyl-carrier protein] + NADP+ <=> trans-Dodec-2-enoyl-[acp] + NADPH + H+ (R04725, EC 1.3.1.10, 1.3.1.-). Catalysed by enoyl-[acyl-carrier protein] reductase I: 17892079; mitochondrial enoyl-[acyl-carrier protein] reductase / trans-2-enoyl-CoA reductase: 17885292.
21) Dodecanoyl-[acyl-carrier protein] + Malonyl-[acyl-carrier protein] => 3-Oxotetradecanoyl-[acp]. Dodecanoyl-[acyl-carrier protein] + Malonyl-[acyl-carrier protein] <=> 3-Oxotetradecanoyl-[acp] + CO2 + Acyl-carrier protein (R04726, EC 2.3.1.179). Catalysed by 3-oxoacyl-[acyl-carrier-protein] synthase II: 17875358, 17891931, 17895992, 17899942.
22) 3-Oxotetradecanoyl-[acp] => (3R)-3-Hydroxytetradecanoyl-[acyl-carrier protein]. (3R)-3-Hydroxytetradecanoyl-[acyl-carrier protein] + NADP+ <=> 3-Oxotetradecanoyl-[acp] + NADPH + H+ (R04566, EC 1.1.1.100). Catalysed by 3-oxoacyl-[acyl-carrier protein] reductase: 17880451, 17882908, 17891796, 17892587, 17899743.
23) (3R)-3-Hydroxytetradecanoyl-[acyl-carrier protein] => trans-Tetradec-2-enoyl-[acp]. (3R)-3-Hydroxytetradecanoyl-[acyl-carrier protein] <=> trans-Tetradec-2-enoyl-[acp] + H2O (R04568, EC 4.2.1.59). Catalysed by 3-hydroxyacyl-[acyl-carrier-protein] dehydratase: 17881734, 17888598.
24) trans-Tetradec-2-enoyl-[acp] => Tetradecanoyl-[acp]. Tetradecanoyl-[acp] + NAD+ <=> trans-Tetradec-2-enoyl-[acp] + NADH + H+ (R04966, EC 1.3.1.9). Catalysed by enoyl-[acyl-carrier protein] reductase I: 17892079. Alternatively: Tetradecanoyl-[acp] + NADP+ <=> trans-Tetradec-2-enoyl-[acp] + NADPH + H+ (R04967, EC 1.3.1.10, 1.3.1.-). Catalysed by enoyl-[acyl-carrier protein] reductase I: 17892079; mitochondrial enoyl-[acyl-carrier protein] reductase / trans-2-enoyl-CoA reductase: 17885292.
25) Tetradecanoyl-[acp] + Malonyl-[acyl-carrier protein] => 3-Oxohexadecanoyl-[acp]. Tetradecanoyl-[acp] + Malonyl-[acyl-carrier protein] <=> 3-Oxohexadecanoyl-[acp] + CO2 + Acyl-carrier protein (R04968, EC 2.3.1.179). Catalysed by 3-oxoacyl-[acyl-carrier-protein] synthase II: 17875358, 17891931, 17895992, 17899942.
26) 3-Oxohexadecanoyl-[acp] => (3R)-3-Hydroxypalmitoyl-[acyl-carrier protein]. (3R)-3-Hydroxypalmitoyl-[acyl-carrier protein] + NADP+ <=> 3-Oxohexadecanoyl-[acp] + NADPH + H+ (R04543, EC 1.1.1.100). Catalysed by 3-oxoacyl-[acyl-carrier protein] reductase: 17880451, 17882908, 17891796, 17892587, 17899743.
27) (3R)-3-Hydroxypalmitoyl-[acyl-carrier protein] => trans-Hexadec-2-enoyl-[acp]. (3R)-3-Hydroxypalmitoyl-[acyl-carrier protein] <=> trans-Hexadec-2-enoyl-[acp] + H2O (R04544, EC 4.2.1.59). Catalysed by 3-hydroxyacyl-[acyl-carrier-protein] dehydratase: 17881734, 17888598.
28) trans-Hexadec-2-enoyl-[acp] => Hexadecanoyl-[acp]. Hexadecanoyl-[acp] + NAD+ <=> trans-Hexadec-2-enoyl-[acp] + NADH + H+ (R04969, EC 1.3.1.9). Catalysed by enoyl-[acyl-carrier protein] reductase I: 17892079. Alternatively: Hexadecanoyl-[acp] + NADP+ <=> trans-Hexadec-2-enoyl-[acp] + NADPH + H+ (R04970, EC 1.3.1.10, 1.3.1.-). Catalysed by enoyl-[acyl-carrier protein] reductase I: 17892079; mitochondrial enoyl-[acyl-carrier protein] reductase / trans-2-enoyl-CoA reductase: 17885292.

## Reaction sequence 2
1) Palmitoyl-CoA => trans-Hexadec-2-enoyl-CoA. Palmitoyl-CoA + FAD <=> trans-Hexadec-2-enoyl-CoA + FADH2 (R01279, EC 1.3.3.6, 1.3.8.7). Catalysed by acyl-CoA oxidase: 17874753, 17879199, 17884842, 17887793, 17899437; acyl-CoA dehydrogenase: 17890642.
2) trans-Hexadec-2-enoyl-CoA <=> (S)-3-Hydroxyhexadecanoyl-CoA. (S)-3-Hydroxyhexadecanoyl-CoA <=> trans-Hexadec-2-enoyl-CoA + H2O (R04738, EC 4.2.1.17). Catalysed by enoyl-CoA hydratase: 17877578; enoyl-CoA hydratase/3-hydroxyacyl-CoA dehydrogenase: 17878655, 17890904.
3) (S)-3-Hydroxyhexadecanoyl-CoA <=> 3-Oxopalmitoyl-CoA. (S)-3-Hydroxyhexadecanoyl-CoA + NAD+ <=> 3-Oxopalmitoyl-CoA + NADH + H+ (R04737, EC 1.1.1.211, 1.1.1.35). Catalysed by enoyl-CoA hydratase/3-hydroxyacyl-CoA dehydrogenase: 17878655, 17890904.
4) 3-Oxopalmitoyl-CoA <=> Tetradecanoyl-CoA + Acetyl-CoA. Tetradecanoyl-CoA + Acetyl-CoA <=> CoA + 3-Oxopalmitoyl-CoA (R03991, EC 2.3.1.16). Catalysed by acetyl-CoA acyltransferase 1: 17876966, 17888331, 17900710.
5) Tetradecanoyl-CoA => trans-Tetradec-2-enoyl-CoA. Tetradecanoyl-CoA + FAD <=> trans-Tetradec-2-enoyl-CoA + FADH2 (R03990, EC 1.3.3.6, 1.3.8.7). Catalysed by acyl-CoA oxidase: 17874753, 17879199, 17884842, 17887793, 17899437; acyl-CoA dehydrogenase: 17890642.
6) trans-Tetradec-2-enoyl-CoA <=> (S)-3-Hydroxytetradecanoyl-CoA. (S)-3-Hydroxytetradecanoyl-CoA <=> trans-Tetradec-2-enoyl-CoA + H2O (R04740, EC 4.2.1.17). Catalysed by enoyl-CoA hydratase: 17877578; enoyl-CoA hydratase/3-hydroxyacyl-CoA dehydrogenase: 17878655, 17890904.
7) (S)-3-Hydroxytetradecanoyl-CoA <=> 3-Oxotetradecanoyl-CoA. (S)-3-Hydroxytetradecanoyl-CoA + NAD+ <=> 3-Oxotetradecanoyl-CoA + NADH (R04739, EC 1.1.1.211, 1.1.1.35). Catalysed by enoyl-CoA hydratase/3-hydroxyacyl-CoA dehydrogenase: 17878655, 17890904.
8) 3-Oxotetradecanoyl-CoA <=> Lauroyl-CoA + Acetyl-CoA. Lauroyl-CoA + Acetyl-CoA <=> CoA + 3-Oxotetradecanoyl-CoA (R03858, EC 2.3.1.16). Catalysed by acetyl-CoA acyltransferase 1: 17876966, 17888331, 17900710.
9) Lauroyl-CoA => 2-trans-Dodecenoyl-CoA. Lauroyl-CoA + FAD <=> 2-trans-Dodecenoyl-CoA + FADH2 (R03857, EC 1.3.3.6, 1.3.8.7). Catalysed by acyl-CoA oxidase: 17874753, 17879199, 17884842, 17887793, 17899437; acyl-CoA dehydrogenase: 17890642.
10) 2-trans-Dodecenoyl-CoA <=> (S)-3-Hydroxydodecanoyl-CoA. (S)-3-Hydroxydodecanoyl-CoA <=> 2-trans-Dodecenoyl-CoA + H2O (R04170, EC 4.2.1.17). Catalysed by enoyl-CoA hydratase: 17877578; enoyl-CoA hydratase/3-hydroxyacyl-CoA dehydrogenase: 17878655, 17890904.
11) (S)-3-Hydroxydodecanoyl-CoA <=> 3-Oxododecanoyl-CoA. (S)-3-Hydroxydodecanoyl-CoA + NAD+ <=> 3-Oxododecanoyl-CoA + NADH + H+ (R04741, EC 1.1.1.211, 1.1.1.35). Catalysed by enoyl-CoA hydratase/3-hydroxyacyl-CoA dehydrogenase: 17878655, 17890904.
12) 3-Oxododecanoyl-CoA <=> Decanoyl-CoA + Acetyl-CoA. Decanoyl-CoA + Acetyl-CoA <=> CoA + 3-Oxododecanoyl-CoA (R04742, EC 2.3.1.16). Catalysed by acetyl-CoA acyltransferase 1: 17876966, 17888331, 17900710.
13) Decanoyl-CoA => trans-Dec-2-enoyl-CoA. Decanoyl-CoA + FAD <=> trans-Dec-2-enoyl-CoA + FADH2 (R04754, EC 1.3.3.6, 1.3.8.7). Catalysed by acyl-CoA oxidase: 17874753, 17879199, 17884842, 17887793, 17899437; acyl-CoA dehydrogenase: 17890642.
14) trans-Dec-2-enoyl-CoA <=> (S)-Hydroxydecanoyl-CoA. (S)-Hydroxydecanoyl-CoA <=> trans-Dec-2-enoyl-CoA + H2O (R04744, EC 4.2.1.17). Catalysed by enoyl-CoA hydratase: 17877578; enoyl-CoA hydratase/3-hydroxyacyl-CoA dehydrogenase: 17878655, 17890904.
15) (S)-Hydroxydecanoyl-CoA <=> 3-Oxodecanoyl-CoA. (S)-Hydroxydecanoyl-CoA + NAD+ <=> 3-Oxodecanoyl-CoA + NADH + H+ (R04743, EC 1.1.1.211, 1.1.1.35). Catalysed by enoyl-CoA hydratase/3-hydroxyacyl-CoA dehydrogenase: 17878655, 17890904.
16) 3-Oxodecanoyl-CoA <=> Octanoyl-CoA + Acetyl-CoA. Octanoyl-CoA + Acetyl-CoA <=> CoA + 3-Oxodecanoyl-CoA (R03778, EC 2.3.1.16). Catalysed by acetyl-CoA acyltransferase 1: 17876966, 17888331, 17900710.
17) Octanoyl-CoA => trans-Oct-2-enoyl-CoA. Octanoyl-CoA + FAD <=> trans-Oct-2-enoyl-CoA + FADH2 (R03777, EC 1.3.3.6, 1.3.8.7). Catalysed by acyl-CoA oxidase: 17874753, 17879199, 17884842, 17887793, 17899437; acyl-CoA dehydrogenase: 17890642.
18) trans-Oct-2-enoyl-CoA <=> (S)-3-Hydroxyoctanoyl-CoA. (S)-3-Hydroxyoctanoyl-CoA <=> trans-Oct-2-enoyl-CoA + H2O (R04746, EC 4.2.1.17). Catalysed by enoyl-CoA hydratase: 17877578; enoyl-CoA hydratase/3-hydroxyacyl-CoA dehydrogenase: 17878655, 17890904.
19) (S)-3-Hydroxyoctanoyl-CoA <=> 3-Oxooctanoyl-CoA. (S)-3-Hydroxyoctanoyl-CoA + NAD+ <=> 3-Oxooctanoyl-CoA + NADH + H+ (R04745, EC 1.1.1.211, 1.1.1.35). Catalysed by enoyl-CoA hydratase/3-hydroxyacyl-CoA dehydrogenase: 17878655, 17890904.
20) 3-Oxooctanoyl-CoA <=> Hexanoyl-CoA + Acetyl-CoA. Hexanoyl-CoA + Acetyl-CoA <=> CoA + 3-Oxooctanoyl-CoA (R04747, EC 2.3.1.16). Catalysed by acetyl-CoA acyltransferase 1: 17876966, 17888331, 17900710.
21) Hexanoyl-CoA => trans-Hex-2-enoyl-CoA. Hexanoyl-CoA + FAD <=> trans-Hex-2-enoyl-CoA + FADH2 (R04751, EC 1.3.3.6, 1.3.8.7). Catalysed by acyl-CoA oxidase: 17874753, 17879199, 17884842, 17887793, 17899437; acyl-CoA dehydrogenase: 17890642.
22) trans-Hex-2-enoyl-CoA <=> (S)-Hydroxyhexanoyl-CoA. (S)-Hydroxyhexanoyl-CoA <=> trans-Hex-2-enoyl-CoA + H2O (R04749, EC 4.2.1.17). Catalysed by enoyl-CoA hydratase: 17877578; enoyl-CoA hydratase/3-hydroxyacyl-CoA dehydrogenase: 17878655, 17890904.
23) (S)-Hydroxyhexanoyl-CoA <=> 3-Oxohexanoyl-CoA. (S)-Hydroxyhexanoyl-CoA + NAD+ <=> 3-Oxohexanoyl-CoA + NADH + H+ (R04748, EC 1.1.1.211, 1.1.1.35). Catalysed by enoyl-CoA hydratase/3-hydroxyacyl-CoA dehydrogenase: 17878655, 17890904.
24) 3-Oxohexanoyl-CoA <=> Butanoyl-CoA + Acetyl-CoA. Acetyl-CoA + Butanoyl-CoA <=> CoA + 3-Oxohexanoyl-CoA (R01177, EC 2.3.1.16, 2.3.1.9). Catalysed by acetyl-CoA C-acetyltransferase: 17874773, 17875265; acetyl-CoA acyltransferase 1: 17876966, 17888331, 17900710.
25) Butanoyl-CoA <=> Crotonoyl-CoA. Butanoyl-CoA + FAD <=> FADH2 + Crotonoyl-CoA (R01175, EC 1.3.3.6, 1.3.8.7). Catalysed by acyl-CoA oxidase: 17874753, 17879199, 17884842, 17887793, 17899437; acyl-CoA dehydrogenase: 17890642.
26) Crotonoyl-CoA <=> (S)-3-Hydroxybutanoyl-CoA. (S)-3-Hydroxybutanoyl-CoA <=> Crotonoyl-CoA + H2O (R03026, EC 4.2.1.17). Catalysed by enoyl-CoA hydratase: 17877578; enoyl-CoA hydratase/3-hydroxyacyl-CoA dehydrogenase: 17878655, 17890904.
27) (S)-3-Hydroxybutanoyl-CoA <=> Acetoacetyl-CoA. (S)-3-Hydroxybutanoyl-CoA + NAD+ <=> Acetoacetyl-CoA + NADH + H+ (R01975, EC 1.1.1.35). Catalysed by enoyl-CoA hydratase/3-hydroxyacyl-CoA dehydrogenase: 17878655, 17890904.
28) Acetoacetyl-CoA <=> Acetyl-CoA. 2 Acetyl-CoA <=> CoA + Acetoacetyl-CoA (R00238, EC 2.3.1.16, 2.3.1.9). Catalysed by acetyl-CoA C-acetyltransferase: 17874773, 17875265; acetyl-CoA acyltransferase 1: 17876966, 17888331, 17900710.

## Reaction sequence 3 (genes listed for only part of it)
1) Acetyl-CoA => Malonyl-CoA. ATP + Acetyl-CoA + HCO3- <=> ADP + Orthophosphate + Malonyl-CoA (R00742, EC 6.4.1.2). Catalysed by acetyl-CoA carboxylase, biotin carboxylase subunit: 17879147; acetyl-CoA carboxylase carboxyl transferase subunit alpha: 17888450; acetyl-CoA carboxylase carboxyl transferase subunit beta: accD (25194289); acetyl-CoA carboxylase biotin carboxyl carrier protein: 17882489, 17883556; acetyl-CoA carboxylase / biotin carboxylase 1: 17899993, 17900158.
2) Malonyl-CoA => Malonyl-[acyl-carrier protein]. Malonyl-CoA + Acyl-carrier protein <=> CoA + Malonyl-[acyl-carrier protein] (R01626, EC 2.3.1.39). Catalysed by [acyl-carrier-protein] S-malonyltransferase: 17890367.
3) From the substrate of step 1: Acetyl-CoA => Acetyl-[acyl-carrier protein]. Reaction R01624. No gene is listed for this step.
4) Acetyl-[acyl-carrier protein] + Malonyl-[acyl-carrier protein] => Acetoacetyl-[acp]. Reaction R04355 (17875358, 17891931, 17895992, 17899942), as in step 1 of reaction sequence 1.
  Alternative to steps 3-4: Acetyl-CoA + Malonyl-[acyl-carrier protein] => Acetoacetyl-[acp]. Acetyl-CoA + Malonyl-[acyl-carrier protein] <=> Acetoacetyl-[acp] + CoA + CO2 (R10707, EC 2.3.1.180). Catalysed by 3-oxoacyl-[acyl-carrier-protein] synthase III: 17894712.

## Reaction sequence 4 (genes listed for only part of it)
1) (6Z,9Z,12Z,15Z,18Z,21Z)-Tetracosahexaenoyl-CoA => (2E,6Z,9Z,12Z,15Z,18Z,21Z)-Tetracosaheptaenoyl-CoA. (6Z,9Z,12Z,15Z,18Z,21Z)-Tetracosahexaenoyl-CoA + Oxygen <=> (2E,6Z,9Z,12Z,15Z,18Z,21Z)-Tetracosaheptaenoyl-CoA + Hydrogen peroxide (R07934, EC 1.3.3.6). Catalysed by acyl-CoA oxidase: 17874753, 17879199, 17884842, 17887793, 17899437.
2) (2E,6Z,9Z,12Z,15Z,18Z,21Z)-Tetracosaheptaenoyl-CoA => (3R,6Z,9Z,12Z,15Z,18Z,21Z)-3-Hydroxytetracosahexaenoyl-CoA. Reaction R07935. No gene is listed for this step.
3) (3R,6Z,9Z,12Z,15Z,18Z,21Z)-3-Hydroxytetracosahexaenoyl-CoA => (6Z,9Z,12Z,15Z,18Z,21Z)-3-Oxotetracosahexaenoyl-CoA. Reaction R07936. No gene is listed for this step.
4) (6Z,9Z,12Z,15Z,18Z,21Z)-3-Oxotetracosahexaenoyl-CoA => (4Z,7Z,10Z,13Z,16Z,19Z)-Docosahexaenoyl-CoA. (4Z,7Z,10Z,13Z,16Z,19Z)-Docosahexaenoyl-CoA + Acetyl-CoA <=> CoA + (6Z,9Z,12Z,15Z,18Z,21Z)-3-Oxotetracosahexaenoyl-CoA (R07937, EC 2.3.1.16). Catalysed by acetyl-CoA acyltransferase 1: 17876966, 17888331, 17900710.
5) New starting compound: (6Z,9Z,12Z,15Z,18Z)-Tetracosapentaenoyl-CoA => (2E,6Z,9Z,12Z,15Z,18Z)-Tetracosahexaenoyl-CoA. (6Z,9Z,12Z,15Z,18Z)-Tetracosapentaenoyl-CoA + Oxygen <=> (2E,6Z,9Z,12Z,15Z,18Z)-Tetracosahexaenoyl-CoA + Hydrogen peroxide (R07950, EC 1.3.3.6). Catalysed by acyl-CoA oxidase: 17874753, 17879199, 17884842, 17887793, 17899437.
6) (2E,6Z,9Z,12Z,15Z,18Z)-Tetracosahexaenoyl-CoA => (3R,6Z,9Z,12Z,15Z,18Z)-3-Hydroxytetracosapentaenoyl-CoA. Reaction R07951. No gene is listed for this step.
7) (3R,6Z,9Z,12Z,15Z,18Z)-3-Hydroxytetracosapentaenoyl-CoA => (6Z,9Z,12Z,15Z,18Z)-3-Oxotetracosapentaenoyl-CoA. Reaction R07952. No gene is listed for this step.
8) (6Z,9Z,12Z,15Z,18Z)-3-Oxotetracosapentaenoyl-CoA => (4Z,7Z,10Z,13Z,16Z)-Docosapentaenoyl-CoA. (4Z,7Z,10Z,13Z,16Z)-Docosapentaenoyl-CoA + Acetyl-CoA <=> CoA + (6Z,9Z,12Z,15Z,18Z)-3-Oxotetracosapentaenoyl-CoA (R07953, EC 2.3.1.16). Catalysed by acetyl-CoA acyltransferase 1: 17876966, 17888331, 17900710.

## Further reactions
  trans-Hex-2-enoyl-CoA => Hexanoyl-CoA. trans-Hex-2-enoyl-CoA + NADPH + H+ <=> Hexanoyl-CoA + NADP+ (R06985, EC 1.3.1.38). Catalysed by mitochondrial enoyl-[acyl-carrier protein] reductase / trans-2-enoyl-CoA reductase: 17885292.
  trans-Oct-2-enoyl-CoA => Octanoyl-CoA. Octanoyl-CoA + NADP+ <=> trans-Oct-2-enoyl-CoA + NADPH + H+ (R03776, EC 1.3.1.38). Catalysed by mitochondrial enoyl-[acyl-carrier protein] reductase / trans-2-enoyl-CoA reductase: 17885292.
  trans-Dec-2-enoyl-CoA => Decanoyl-CoA. Decanoyl-CoA + NADP+ <=> trans-Dec-2-enoyl-CoA + NADPH + H+ (R04753, EC 1.3.1.38). Catalysed by mitochondrial enoyl-[acyl-carrier protein] reductase / trans-2-enoyl-CoA reductase: 17885292.
  2-trans-Dodecenoyl-CoA => Lauroyl-CoA. Lauroyl-CoA + NADP+ <=> 2-trans-Dodecenoyl-CoA + NADPH + H+ (R03856, EC 1.3.1.38). Catalysed by mitochondrial enoyl-[acyl-carrier protein] reductase / trans-2-enoyl-CoA reductase: 17885292.
  trans-Tetradec-2-enoyl-CoA => Tetradecanoyl-CoA. Tetradecanoyl-CoA + NADP+ <=> trans-Tetradec-2-enoyl-CoA + NADPH + H+ (R03989, EC 1.3.1.38). Catalysed by mitochondrial enoyl-[acyl-carrier protein] reductase / trans-2-enoyl-CoA reductase: 17885292.
  trans-Hexadec-2-enoyl-CoA => Palmitoyl-CoA. Palmitoyl-CoA + NADP+ <=> trans-Hexadec-2-enoyl-CoA + NADPH + H+ (R01278, EC 1.3.1.38). Catalysed by mitochondrial enoyl-[acyl-carrier protein] reductase / trans-2-enoyl-CoA reductase: 17885292.
  Hexadecanoic acid => Palmitoyl-CoA. ATP + Hexadecanoic acid + CoA <=> AMP + Palmitoyl-CoA + Diphosphate (R01280, EC 6.2.1.3). Catalysed by long-chain-fatty-acid---CoA ligase: 17877763, 17878353, 17881053, 17881153, 17888887, 17892515, 17892847, 17893017, 17894317, 17894747, 17899686.
  Hexadecanoyl-[acp] => Hexadecanoic acid. Hexadecanoyl-[acp] + H2O <=> Acyl-carrier protein + Hexadecanoic acid (R01706, EC 3.1.2.14). Catalysed by fatty acyl-ACP thioesterase B: 17897852.
  Hexadecanoyl-[acp] => 3-Oxostearoyl-[acp]. Hexadecanoyl-[acp] + Malonyl-[acyl-carrier protein] <=> 3-Oxostearoyl-[acp] + Acyl-carrier protein + CO2 (R07762, EC 2.3.1.179). Catalysed by 3-oxoacyl-[acyl-carrier-protein] synthase II: 17875358, 17891931, 17895992, 17899942.
  3-Oxostearoyl-[acp] => (3R)-3-Hydroxyoctadecanoyl-[acyl-carrier protein]. 3-Oxostearoyl-[acp] + NADPH + H+ <=> (3R)-3-Hydroxyoctadecanoyl-[acyl-carrier protein] + NADP+ (R07763, EC 1.1.1.100). Catalysed by 3-oxoacyl-[acyl-carrier protein] reductase: 17880451, 17882908, 17891796, 17892587, 17899743.
  (3R)-3-Hydroxyoctadecanoyl-[acyl-carrier protein] => (2E)-Octadecenoyl-[acp]. (3R)-3-Hydroxyoctadecanoyl-[acyl-carrier protein] <=> (2E)-Octadecenoyl-[acp] + H2O (R07764, EC 2.3.1.-, 4.2.1.-). Catalysed by 3-hydroxyacyl-[acyl-carrier-protein] dehydratase: 17881734, 17888598.
  (2E)-Octadecenoyl-[acp] => Octadecanoyl-[acyl-carrier protein]. (2E)-Octadecenoyl-[acp] + NADH + H+ <=> Octadecanoyl-[acyl-carrier protein] + NAD+ (R07765, EC 1.3.1.9). Catalysed by enoyl-[acyl-carrier protein] reductase I: 17892079.
  Links Octadecanoyl-[acyl-carrier protein] and Oleoyl-[acyl-carrier protein]. Octadecanoyl-[acyl-carrier protein] + 2 Reduced ferredoxin + Oxygen + 2 H+ <=> Oleoyl-[acyl-carrier protein] + 2 Oxidized ferredoxin + 2 H2O (R03370, EC 1.14.19.2). Catalysed by acyl-[acyl-carrier protein] desaturase: 17881420, 17884225, 17887583, 17892070, 17892815, 17897283.
  Palmitoyl-CoA => Hexadecanoic acid. Palmitoyl-CoA + H2O <=> CoA + Hexadecanoic acid (R01274, EC 3.1.2.22). Catalysed by palmitoyl-protein thioesterase: 17875357, 17876651, 17879435, 17879623, 17879636, 17880539, 17887187.
  3-Oxostearoyl-CoA => 3-Hydroxyoctadecanoyl-CoA. 3-Oxostearoyl-CoA + NADPH + H+ <=> 3-Hydroxyoctadecanoyl-CoA + NADP+ (R07759, EC 1.1.1.330). Catalysed by 17beta-estradiol 17-dehydrogenase / very-long-chain 3-oxoacyl-CoA reductase: 17894247, 17897761.
  3-Hydroxyoctadecanoyl-CoA => (2E)-Octadecenoyl-CoA. 3-Hydroxyoctadecanoyl-CoA <=> (2E)-Octadecenoyl-CoA + H2O (R07760, EC 4.2.1.134). Catalysed by very-long-chain (3R)-3-hydroxyacyl-CoA dehydratase: 17876617, 17881691.
  (2E)-Octadecenoyl-CoA => Stearoyl-CoA. (2E)-Octadecenoyl-CoA + NADPH + H+ <=> Stearoyl-CoA + NADP+ (R07761, EC 1.3.1.93). Catalysed by very-long-chain enoyl-CoA reductase: 17884738.
  Links Oleoyl-CoA and Linoleoyl-CoA. Oleoyl-CoA + 2 Ferrocytochrome b5 + Oxygen + 2 H+ <=> Linoleoyl-CoA + 2 Ferricytochrome b5 + 2 H2O (R11043, EC 1.14.19.6). Catalysed by omega-6 fatty acid desaturase / acyl-lipid omega-6 desaturase (Delta-12 desaturase): 17890721.
  Malonate => Malonyl-CoA. ATP + Malonate + CoA <=> AMP + Diphosphate + Malonyl-CoA (R12300, EC 6.2.1.76, 6.2.1.-). Catalysed by malonyl-CoA/methylmalonyl-CoA synthetase: 17893307.

The pathway described above: Fatty acid metabolism - Capsella rubella (pink shepherd's-purse)
KEGG pathway crb01212
Class: Pathway map

## Modules complete in this genome
  beta-Oxidation, acyl-CoA synthesis (M00086)
  Fatty acid elongation in endoplasmic reticulum (M00415)
  Fatty acid biosynthesis, initiation (M00082)
  Fatty acid biosynthesis, elongation (M00083)
  beta-Oxidation (M00087)
